Polyprenyl Metabolism in an organism or community that the file does not name
Subsystem of B_longum_subsp_infantis (cdanielmachado/carveme_paper), a genome-scale metabolic model of an organism or community that the file does not name. It holds 5 reactions and 2 genes.
The model file names no subsystems; reactions are grouped by the subsystem or pathway that their identifiers have in BiGG, VMH, KEGG or MetaCyc, so a group may be only a fragment of its pathway.

reaction | equation | compartment | EC | gene rule | PMID
DCPDPS | Farnesyl diphosphate + 7 Isopentenyl diphosphate -> 7 Diphosphate + (E,E,E,E,E,E,E,Z,Z) Decaprenyl diphosphate | cytosol | - | - | -
UDPDPS2 | Isopentenyl diphosphate + (E,E,E,E,E,E,E,Z,Z) Decaprenyl diphosphate -> Diphosphate + Undecaprenyl diphosphate | cytosol | - | BAJ68390_1 | -
DPPS: Decaprenyl synthase | Farnesyl diphosphate + 7 Isopentenyl diphosphate -> 7 Diphosphate + All trans Decaprenyl diphosphate | cytosol | 2.5.1.91 | - | -
UDPDPS: Undecaprenyl-diphosphate synthase | Isopentenyl diphosphate + All trans Decaprenyl diphosphate -> Diphosphate + Undecaprenyl diphosphate | cytosol | - | BAJ68390_1 | -
MECDPDH: 2C-methyl-D-erythritol 2,4 cyclodiphosphate dehydratase | 2-C-methyl-D-erythritol 2,4-cyclodiphosphate + H+ -> 1-hydroxy-2-methyl-2-(E)-butenyl 4-diphosphate + H2O | cytosol | - | BAJ68387_1 | -